L-tyrosine biosynthesis III in an organism or community that the file does not name
Subsystem of DP (cumbof/muODE), a genome-scale metabolic model of an organism or community that the file does not name. It holds 3 reactions and 6 genes.

1. Chorismate pyruvatemutase, EC 5.4.99.5
   Chorismate -> Prephenate  (cytosol)
   Genes: DS996359_1_477

2. L-arogenate:2-oxoglutarate aminotransferase, EC 2.6.1.1, 2.6.1.57, 2.6.1.27
   Oxaloacetate + Pretyrosine <-> L-Aspartate + Prephenate  (cytosol)
   Genes: DS996355_1_164 or DS996359_1_534 or DS996359_1_67 or DS996360_1_16 or DS996361_1_61

3. L-arogenate:2-oxoglutarate aminotransferase, EC 2.6.1.79
   2-Oxoglutarate + Pretyrosine <-> L-Glutamate + Prephenate  (cytosol)
   Genes: DS996355_1_164 or DS996359_1_67

Genes: DS996359_1_477, DS996355_1_164, DS996359_1_534, DS996359_1_67, DS996360_1_16, DS996361_1_61